Biosynthesis of amino acids - Chryseobacterium sp. 6424
KEGG pathway chrz01230
Organism: Chryseobacterium sp. 6424 (Prokaryotes > Bacteria > Bacteroidota > Chryseobacterium)
Projected from a reference pathway through KEGG orthologs, so not all of it need apply to this organism.
Class: Pathway map

Tryptophan biosynthesis, chorismate => tryptophan (module M00023, complete in this genome):
1) Chorismate => Anthranilate. Chorismate + Ammonia <=> Anthranilate + Pyruvate + H2O (R00985, EC 4.1.3.27). Catalysed by anthranilate synthase component I: CO230_04810; anthranilate synthase component II: CO230_04815. Alternatively: Chorismate + L-Glutamine <=> Anthranilate + Pyruvate + L-Glutamate (R00986, EC 4.1.3.27). Catalysed by anthranilate synthase component I: CO230_04810; anthranilate synthase component II: CO230_04815.
2) Anthranilate => N-(5-Phospho-D-ribosyl)anthranilate. N-(5-Phospho-D-ribosyl)anthranilate + Diphosphate <=> Anthranilate + 5-Phospho-alpha-D-ribose 1-diphosphate (R01073, EC 2.4.2.18). Catalysed by anthranilate phosphoribosyltransferase: trpD (CO230_04820).
3) N-(5-Phospho-D-ribosyl)anthranilate <=> 1-(2-Carboxyphenylamino)-1-deoxy-D-ribulose 5-phosphate (R03509, EC 5.3.1.24). Catalysed by phosphoribosylanthranilate isomerase: CO230_04830.
4) 1-(2-Carboxyphenylamino)-1-deoxy-D-ribulose 5-phosphate => Indoleglycerol phosphate. 1-(2-Carboxyphenylamino)-1-deoxy-D-ribulose 5-phosphate <=> Indoleglycerol phosphate + CO2 + H2O (R03508, EC 4.1.1.48). Catalysed by indole-3-glycerol phosphate synthase: CO230_04825.
5) Indoleglycerol phosphate => L-Tryptophan. L-Serine + Indoleglycerol phosphate <=> L-Tryptophan + D-Glyceraldehyde 3-phosphate + H2O (R02722, EC 4.2.1.20). Catalysed by tryptophan synthase alpha chain: CO230_04840; tryptophan synthase beta chain: trpB (CO230_04835).

Glycolysis, core module involving three-carbon compounds (module M00002, complete in this genome):
1) Glycerone phosphate <=> D-Glyceraldehyde 3-phosphate. D-Glyceraldehyde 3-phosphate <=> Glycerone phosphate (R01015, EC 5.3.1.1). Catalysed by triosephosphate isomerase (TIM): CO230_04970.
2) D-Glyceraldehyde 3-phosphate <=> 3-Phospho-D-glyceroyl phosphate. D-Glyceraldehyde 3-phosphate + Orthophosphate + NAD+ <=> 3-Phospho-D-glyceroyl phosphate + NADH + H+ (R01061, EC 1.2.1.12). Catalysed by glyceraldehyde 3-phosphate dehydrogenase (phosphorylating): gap (CO230_08070).
3) 3-Phospho-D-glyceroyl phosphate <=> 3-Phospho-D-glycerate. ATP + 3-Phospho-D-glycerate <=> ADP + 3-Phospho-D-glyceroyl phosphate (R01512, EC 2.7.2.3). Catalysed by phosphoglycerate kinase: pgk (CO230_11890).
4) 3-Phospho-D-glycerate <=> 2-Phospho-D-glycerate. 2-Phospho-D-glycerate <=> 3-Phospho-D-glycerate (R01518, EC 5.4.2.12). Catalysed by 2,3-bisphosphoglycerate-independent phosphoglycerate mutase: CO230_06175.
5) 2-Phospho-D-glycerate <=> Phosphoenolpyruvate. 2-Phospho-D-glycerate <=> Phosphoenolpyruvate + H2O (R00658, EC 4.2.1.11). Catalysed by enolase 1/2/3: CO230_02055.
6) Phosphoenolpyruvate => Pyruvate. ATP + Pyruvate <=> ADP + Phosphoenolpyruvate (R00200, EC 2.7.1.40). Catalysed by pyruvate kinase: pyk (CO230_10590).

Pentose phosphate pathway, non-oxidative phase, fructose-6P => ribose-5P (module M00007, complete in this genome):
1) D-Fructose 6-phosphate + D-Glyceraldehyde 3-phosphate <=> D-Erythrose 4-phosphate + D-Xylulose 5-phosphate (R01067, EC 2.2.1.1). Catalysed by transketolase: CO230_03340, CO230_03345.
2) D-Erythrose 4-phosphate + D-Fructose 6-phosphate <=> Sedoheptulose 7-phosphate + D-Glyceraldehyde 3-phosphate. Sedoheptulose 7-phosphate + D-Glyceraldehyde 3-phosphate <=> D-Erythrose 4-phosphate + D-Fructose 6-phosphate (R08575, EC 2.2.1.2). Catalysed by transaldolase: fsa (CO230_06785).
3) Sedoheptulose 7-phosphate + D-Glyceraldehyde 3-phosphate <=> D-Ribose 5-phosphate + D-Xylulose 5-phosphate (R01641, EC 2.2.1.1). Catalysed by transketolase: CO230_03340, CO230_03345.
4) D-Xylulose 5-phosphate <=> D-Ribulose 5-phosphate. D-Ribulose 5-phosphate <=> D-Xylulose 5-phosphate (R01529, EC 5.1.3.1). Catalysed by ribulose-phosphate 3-epimerase: CO230_06305.
5) D-Ribulose 5-phosphate <=> D-Ribose 5-phosphate. D-Ribose 5-phosphate <=> D-Ribulose 5-phosphate (R01056, EC 5.3.1.6). Catalysed by ribose 5-phosphate isomerase B: rpiB (CO230_11885).

Citrate cycle, first carbon oxidation, oxaloacetate => 2-oxoglutarate (module M00010, complete in this genome):
1) Oxaloacetate + Acetyl-CoA => Citrate. Citrate + CoA <=> Acetyl-CoA + H2O + Oxaloacetate (R00351, EC 2.3.3.1). Catalysed by citrate synthase: gltA (CO230_02060).
2) Citrate => Isocitrate. Citrate <=> cis-Aconitate + H2O (R01325, EC 4.2.1.3). Catalysed by aconitate hydratase: CO230_00755. Then: Isocitrate <=> cis-Aconitate + H2O (R01900, EC 4.2.1.3). Catalysed by aconitate hydratase: CO230_00755. Alternatively: Citrate <=> Isocitrate (R01324, EC 4.2.1.3). Catalysed by aconitate hydratase: CO230_00755.
3) Isocitrate => 2-Oxoglutarate. Isocitrate + NADP+ <=> Oxalosuccinate + NADPH + H+ (R01899, EC 1.1.1.42). Catalysed by isocitrate dehydrogenase: CO230_06880. Then: Oxalosuccinate <=> 2-Oxoglutarate + CO2 (R00268, EC 1.1.1.42). Catalysed by isocitrate dehydrogenase: CO230_06880. Alternatively: Isocitrate + NADP+ <=> 2-Oxoglutarate + CO2 + NADPH + H+ (R00267, EC 1.1.1.42). Catalysed by isocitrate dehydrogenase: CO230_06880.

Cysteine biosynthesis, serine => cysteine (module M00021, complete in this genome):
1) L-Serine => O-Acetyl-L-serine. L-Serine + Acetyl-CoA <=> O-Acetyl-L-serine + CoA (R00586, EC 2.3.1.30). Catalysed by serine O-acetyltransferase: CO230_09345, CO230_10880.
2) O-Acetyl-L-serine + Hydrogen sulfide => L-Cysteine. O-Acetyl-L-serine + Hydrogen sulfide <=> L-Cysteine + Acetate (R00897, EC 2.5.1.47). Catalysed by cysteine synthase: cysK (CO230_09350).

Cysteine biosynthesis, homocysteine + serine => cysteine (module M00338, complete in this genome):
1) L-Serine + L-Homocysteine => L-Cystathionine. L-Serine + L-Homocysteine <=> L-Cystathionine + H2O (R01290, EC 4.2.1.22). Catalysed by cystathionine beta-synthase: CO230_06040, CO230_07900.
2) L-Cystathionine => L-Cysteine. L-Cystathionine + H2O <=> L-Cysteine + Ammonia + 2-Oxobutanoate (R01001, EC 4.4.1.1). Catalysed by cystathionine gamma-lyase: CO230_09100.

Lysine biosynthesis, succinyl-DAP pathway, aspartate => lysine (module M00016, partly present):
1) L-Aspartate => 4-Phospho-L-aspartate. ATP + L-Aspartate <=> ADP + 4-Phospho-L-aspartate (R00480, EC 2.7.2.4). Catalysed by aspartate kinase: CO230_02470.
2) 4-Phospho-L-aspartate => L-Aspartate 4-semialdehyde. L-Aspartate 4-semialdehyde + Orthophosphate + NADP+ <=> 4-Phospho-L-aspartate + NADPH + H+ (R02291, EC 1.2.1.11). Catalysed by aspartate-semialdehyde dehydrogenase: CO230_10980.
3) L-Aspartate 4-semialdehyde => (2S,4S)-4-Hydroxy-2,3,4,5-tetrahydrodipicolinate. L-Aspartate 4-semialdehyde + Pyruvate <=> (2S,4S)-4-Hydroxy-2,3,4,5-tetrahydrodipicolinate + H2O (R10147, EC 4.3.3.7). Catalysed by 4-hydroxy-tetrahydrodipicolinate synthase: CO230_03175.
4) (2S,4S)-4-Hydroxy-2,3,4,5-tetrahydrodipicolinate => 2,3,4,5-Tetrahydrodipicolinate. 2,3,4,5-Tetrahydrodipicolinate + NAD+ + H2O <=> (2S,4S)-4-Hydroxy-2,3,4,5-tetrahydrodipicolinate + NADH + H+ (R04198, EC 1.17.1.8). Catalysed by 4-hydroxy-tetrahydrodipicolinate reductase: CO230_03745, dapB (CO230_07765). Alternatively: 2,3,4,5-Tetrahydrodipicolinate + NADP+ + H2O <=> (2S,4S)-4-Hydroxy-2,3,4,5-tetrahydrodipicolinate + NADPH + H+ (R04199, EC 1.17.1.8). Catalysed by 4-hydroxy-tetrahydrodipicolinate reductase: CO230_03745, dapB.
5) 2,3,4,5-Tetrahydrodipicolinate => N-Succinyl-2-L-amino-6-oxoheptanedioate. Succinyl-CoA + 2,3,4,5-Tetrahydrodipicolinate + H2O <=> CoA + N-Succinyl-2-L-amino-6-oxoheptanedioate (R04365, EC 2.3.1.117). Catalysed by 2,3,4,5-tetrahydropyridine-2,6-dicarboxylate N-succinyltransferase: CO230_05575.
6) N-Succinyl-2-L-amino-6-oxoheptanedioate => N-Succinyl-LL-2,6-diaminoheptanedioate. N-Succinyl-LL-2,6-diaminoheptanedioate + 2-Oxoglutarate <=> N-Succinyl-2-L-amino-6-oxoheptanedioate + L-Glutamate (R04475, EC 2.6.1.17). Catalysed by acetylornithine/N-succinyldiaminopimelate aminotransferase: CO230_05760, CO230_07970.
7) N-Succinyl-LL-2,6-diaminoheptanedioate => LL-2,6-Diaminoheptanedioate. Reaction R02734. No gene is listed for this step.
8) LL-2,6-Diaminoheptanedioate <=> meso-2,6-Diaminoheptanedioate (R02735, EC 5.1.1.7). Catalysed by diaminopimelate epimerase: CO230_03910.
9) meso-2,6-Diaminoheptanedioate => L-Lysine. meso-2,6-Diaminoheptanedioate <=> L-Lysine + CO2 (R00451, EC 4.1.1.20). Catalysed by diaminopimelate decarboxylase: lysA (CO230_00125).

Histidine biosynthesis, PRPP => histidine (module M00026, partly present):
1) 5-Phospho-alpha-D-ribose 1-diphosphate => 1-(5-Phospho-D-ribosyl)-ATP. 1-(5-Phospho-D-ribosyl)-ATP + Diphosphate <=> ATP + 5-Phospho-alpha-D-ribose 1-diphosphate (R01071, EC 2.4.2.17). Catalysed by ATP phosphoribosyltransferase: CO230_05580.
2) 1-(5-Phospho-D-ribosyl)-ATP => Phosphoribosyl-AMP. 1-(5-Phospho-D-ribosyl)-ATP + H2O <=> Phosphoribosyl-AMP + Diphosphate (R04035, EC 3.6.1.31). Catalysed by phosphoribosyl-AMP cyclohydrolase / phosphoribosyl-ATP pyrophosphohydrolase: CO230_05615.
3) Phosphoribosyl-AMP => 5-(5-Phospho-D-ribosylaminoformimino)-1-(5-phosphoribosyl)-imidazole-4-carboxamide. Phosphoribosyl-AMP + H2O <=> 5-(5-Phospho-D-ribosylaminoformimino)-1-(5-phosphoribosyl)-imidazole-4-carboxamide (R04037, EC 3.5.4.19). Catalysed by phosphoribosyl-AMP cyclohydrolase / phosphoribosyl-ATP pyrophosphohydrolase: CO230_05615.
4) 5-(5-Phospho-D-ribosylaminoformimino)-1-(5-phosphoribosyl)-imidazole-4-carboxamide <=> N-(5'-Phospho-D-1'-ribulosylformimino)-5-amino-1-(5''-phospho-D-ribosyl)-4-imidazolecarboxamide (R04640, EC 5.3.1.16). Catalysed by phosphoribosylformimino-5-aminoimidazole carboxamide ribotide isomerase: hisA (CO230_05605).
5) N-(5'-Phospho-D-1'-ribulosylformimino)-5-amino-1-(5''-phospho-D-ribosyl)-4-imidazolecarboxamide => D-erythro-1-(Imidazol-4-yl)glycerol 3-phosphate. N-(5'-Phospho-D-1'-ribulosylformimino)-5-amino-1-(5''-phospho-D-ribosyl)-4-imidazolecarboxamide + L-Glutamine <=> D-erythro-1-(Imidazol-4-yl)glycerol 3-phosphate + 1-(5'-Phosphoribosyl)-5-amino-4-imidazolecarboxamide + L-Glutamate (R04558, EC 4.3.2.10). Catalysed by imidazole glycerol-phosphate synthase subunit HisF: CO230_05610; imidazole glycerol-phosphate synthase subunit HisH: hisH (CO230_05600).
6) D-erythro-1-(Imidazol-4-yl)glycerol 3-phosphate => 3-(Imidazol-4-yl)-2-oxopropyl phosphate. Reaction R03457. No gene is listed for this step.
7) 3-(Imidazol-4-yl)-2-oxopropyl phosphate => L-Histidinol phosphate. L-Histidinol phosphate + 2-Oxoglutarate <=> 3-(Imidazol-4-yl)-2-oxopropyl phosphate + L-Glutamate (R03243, EC 2.6.1.9). Catalysed by histidinol-phosphate aminotransferase: hisC (CO230_05590).
8) L-Histidinol phosphate => L-Histidinol. Reaction R03013. No gene is listed for this step.
9) L-Histidinol => L-Histidinal. L-Histidinol + NAD+ <=> L-Histidinal + NADH + H+ (R03012, EC 1.1.1.23). Catalysed by histidinol dehydrogenase: hisD (CO230_05585).
10) L-Histidinal => L-Histidine. L-Histidinal + H2O + NAD+ <=> L-Histidine + NADH + H+ (R01163, EC 1.1.1.23). Catalysed by histidinol dehydrogenase: hisD.

Arginine biosynthesis, glutamate => acetylcitrulline => arginine (module M00845, partly present):
1) L-Glutamate => N-Acetyl-L-glutamate. Reaction R00259. No gene is listed for this step.
2) N-Acetyl-L-glutamate => N-Acetyl-L-glutamate 5-phosphate. ATP + N-Acetyl-L-glutamate <=> ADP + N-Acetyl-L-glutamate 5-phosphate (R02649, EC 2.7.2.8). Catalysed by acetylglutamate kinase: argB (CO230_05770).
3) N-Acetyl-L-glutamate 5-phosphate => N-Acetyl-L-glutamate 5-semialdehyde. N-Acetyl-L-glutamate 5-semialdehyde + Orthophosphate + NADP+ <=> N-Acetyl-L-glutamate 5-phosphate + NADPH + H+ (R03443, EC 1.2.1.38). Catalysed by N-acetyl-gamma-glutamyl-phosphate reductase: CO230_05755.
4) N-Acetyl-L-glutamate 5-semialdehyde => N-Acetylornithine. N-Acetylornithine + 2-Oxoglutarate <=> N-Acetyl-L-glutamate 5-semialdehyde + L-Glutamate (R02283, EC 2.6.1.11). Catalysed by acetylornithine/N-succinyldiaminopimelate aminotransferase: CO230_05760, CO230_07970.
5) N-Acetylornithine + Carbamoyl phosphate => N-Acetyl-L-citrulline. Reaction R07245. No gene is listed for this step.
6) N-Acetyl-L-citrulline => L-Citrulline. N-Acetyl-L-citrulline + H2O <=> Acetate + L-Citrulline (R09107, EC 3.5.1.16). Catalysed by acetylornithine deacetylase: CO230_05780.
7) L-Citrulline + L-Aspartate => N-(L-Arginino)succinate. ATP + L-Citrulline + L-Aspartate <=> AMP + Diphosphate + N-(L-Arginino)succinate (R01954, EC 6.3.4.5). Catalysed by argininosuccinate synthase: argG (CO230_05750).
8) N-(L-Arginino)succinate => L-Arginine + Fumarate. N-(L-Arginino)succinate <=> Fumarate + L-Arginine (R01086, EC 4.3.2.1). Catalysed by argininosuccinate lyase: argH (CO230_05785).

Shikimate pathway, phosphoenolpyruvate + erythrose-4P => chorismate (module M00022, partly present):
1) Phosphoenolpyruvate + D-Erythrose 4-phosphate => 2-Dehydro-3-deoxy-D-arabino-heptonate 7-phosphate. Reaction R01826. No gene is listed for this step.
2) 2-Dehydro-3-deoxy-D-arabino-heptonate 7-phosphate => 3-Dehydroquinate. 2-Dehydro-3-deoxy-D-arabino-heptonate 7-phosphate <=> 3-Dehydroquinate + Orthophosphate (R03083, EC 4.2.3.4). Catalysed by 3-dehydroquinate synthase: aroB (CO230_07150).
3) 3-Dehydroquinate => 3-Dehydroshikimate. 3-Dehydroquinate <=> 3-Dehydroshikimate + H2O (R03084, EC 4.2.1.10). Catalysed by 3-dehydroquinate dehydratase II: CO230_01740.
4) 3-Dehydroshikimate => Shikimate. Reaction R02413. No gene is listed for this step.
5) Shikimate => Shikimate 3-phosphate. ATP + Shikimate <=> ADP + Shikimate 3-phosphate (R02412, EC 2.7.1.71). Catalysed by shikimate kinase: CO230_03215.
6) Shikimate 3-phosphate => 5-O-(1-Carboxyvinyl)-3-phosphoshikimate. Phosphoenolpyruvate + Shikimate 3-phosphate <=> Orthophosphate + 5-O-(1-Carboxyvinyl)-3-phosphoshikimate (R03460, EC 2.5.1.19). Catalysed by 3-phosphoshikimate 1-carboxyvinyltransferase: CO230_01810.
7) 5-O-(1-Carboxyvinyl)-3-phosphoshikimate => Chorismate. 5-O-(1-Carboxyvinyl)-3-phosphoshikimate <=> Chorismate + Orthophosphate (R01714, EC 4.2.3.5). Catalysed by chorismate synthase: CO230_10190.

Tyrosine biosynthesis, chorismate => HPP => tyrosine (module M00025, partly present):
1) Chorismate <=> Prephenate (R01715, EC 5.4.99.5). Catalysed by chorismate mutase: CO230_06320.
2) Prephenate => 3-(4-Hydroxyphenyl)pyruvate. Prephenate + NAD+ <=> 3-(4-Hydroxyphenyl)pyruvate + CO2 + NADH + H+ (R01728, EC 1.3.1.12). Catalysed by prephenate dehydrogenase: CO230_04940.
3) 3-(4-Hydroxyphenyl)pyruvate => L-Tyrosine. L-Tyrosine + 2-Oxoglutarate <=> 3-(4-Hydroxyphenyl)pyruvate + L-Glutamate (R00734, EC 2.6.1.1, 2.6.1.9). Catalysed by aspartate aminotransferase: CO230_05110, CO230_06245, CO230_09735; histidinol-phosphate aminotransferase: hisC.

Serine biosynthesis, glycerate-3P => serine (module M00020, partly present):
1) 3-Phospho-D-glycerate <=> 3-Phosphonooxypyruvate. 3-Phospho-D-glycerate + NAD+ <=> 3-Phosphonooxypyruvate + NADH + H+ (R01513, EC 1.1.1.95). Catalysed by D-3-phosphoglycerate dehydrogenase / 2-oxoglutarate reductase: CO230_00720, CO230_03430, CO230_06675.
2) 3-Phosphonooxypyruvate <=> O-Phospho-L-serine. O-Phospho-L-serine + 2-Oxoglutarate <=> 3-Phosphonooxypyruvate + L-Glutamate (R04173, EC 2.6.1.52). Catalysed by phosphoserine aminotransferase: CO230_06670.
3) O-Phospho-L-serine => L-Serine. Reaction R00582. No gene is listed for this step.

Formaldehyde assimilation, ribulose monophosphate pathway (module M00345, partly present):
1) D-Ribulose 5-phosphate + Formaldehyde <=> D-arabino-Hex-3-ulose 6-phosphate. Reaction R05338. No gene is listed for this step.
2) D-arabino-Hex-3-ulose 6-phosphate <=> D-Fructose 6-phosphate. Reaction R05339. No gene is listed for this step.
3) D-Fructose 6-phosphate <=> D-Fructose 1,6-bisphosphate. ATP + D-Fructose 6-phosphate <=> ADP + D-Fructose 1,6-bisphosphate (R00756, EC 2.7.1.11). Catalysed by 6-phosphofructokinase 1: pfkA (CO230_08065).
4) D-Fructose 1,6-bisphosphate <=> D-Glyceraldehyde 3-phosphate. D-Fructose 1,6-bisphosphate <=> Glycerone phosphate + D-Glyceraldehyde 3-phosphate (R01068, EC 4.1.2.13). Catalysed by fructose-bisphosphate aldolase, class II: CO230_11595.

Further reactions:
3-Methyl-2-oxobutanoic acid <=> L-Valine. L-Valine + 2-Oxoglutarate <=> 3-Methyl-2-oxobutanoic acid + L-Glutamate (R01214, EC 2.6.1.42). Catalysed by branched-chain amino acid aminotransferase: CO230_06275.
(S)-3-Methyl-2-oxopentanoic acid <=> L-Isoleucine. L-Isoleucine + 2-Oxoglutarate <=> (S)-3-Methyl-2-oxopentanoic acid + L-Glutamate (R02199, EC 2.6.1.42). Catalysed by branched-chain amino acid aminotransferase: CO230_06275.
L-Homocysteine => L-Methionine. 5-Methyltetrahydrofolate + L-Homocysteine <=> Tetrahydrofolate + L-Methionine (R00946, EC 2.1.1.13). Catalysed by 5-methyltetrahydrofolate--homocysteine methyltransferase: CO230_01790, metH (CO230_01795).
L-Methionine => S-Adenosyl-L-methionine. Orthophosphate + Diphosphate + S-Adenosyl-L-methionine <=> ATP + L-Methionine + H2O (R00177, EC 2.5.1.6). Catalysed by S-adenosylmethionine synthetase: CO230_00805.
N-Acetylornithine => L-Ornithine. N-Acetylornithine + H2O <=> Acetate + L-Ornithine (R00669, EC 3.5.1.16). Catalysed by acetylornithine deacetylase: CO230_05780.
Phenylpyruvate => L-Phenylalanine. L-Phenylalanine + 2-Oxoglutarate <=> Phenylpyruvate + L-Glutamate (R00694, EC 2.6.1.1, 2.6.1.9). Catalysed by aspartate aminotransferase: CO230_05110, CO230_06245, CO230_09735; histidinol-phosphate aminotransferase: hisC.
D-Ribose 5-phosphate => 5-Phospho-alpha-D-ribose 1-diphosphate. ATP + D-Ribose 5-phosphate <=> AMP + 5-Phospho-alpha-D-ribose 1-diphosphate (R01049, EC 2.7.6.1). Catalysed by ribose-phosphate pyrophosphokinase: CO230_00035, CO230_12035.
L-Aspartate <=> Oxaloacetate. L-Aspartate + 2-Oxoglutarate <=> Oxaloacetate + L-Glutamate (R00355, EC 2.6.1.1). Catalysed by aspartate aminotransferase: CO230_05110, CO230_06245, CO230_09735.
L-Aspartate => L-Asparagine. ATP + L-Aspartate + L-Glutamine + H2O <=> AMP + Diphosphate + L-Asparagine + L-Glutamate (R00578, EC 6.3.5.4). Catalysed by asparagine synthase (glutamine-hydrolysing): asnB (CO230_01520), asnB (CO230_01540), asnB (CO230_08535).
L-Glutamate => L-Glutamine. ATP + L-Glutamate + Ammonia <=> ADP + Orthophosphate + L-Glutamine (R00253, EC 6.3.1.2). Catalysed by glutamine synthetase: CO230_00495.
L-Threonine <=> Glycine. L-Threonine <=> Glycine + Acetaldehyde (R00751, EC 4.1.2.48). Catalysed by threonine aldolase: CO230_11095.
Glycine <=> L-Serine. 5,10-Methylenetetrahydrofolate + Glycine + H2O <=> Tetrahydrofolate + L-Serine (R00945, EC 2.1.2.1). Catalysed by glycine hydroxymethyltransferase: glyA (CO230_10050).
L-Serine => Pyruvate. L-Serine <=> Pyruvate + Ammonia (R00220, EC 4.3.1.17). Catalysed by L-serine dehydratase: CO230_04935.
O-Phospho-L-serine => L-Cysteine. O-Phospho-L-serine + Hydrogen sulfide <=> L-Cysteine + Orthophosphate (R07274, EC 2.5.1.47). Catalysed by cysteine synthase: cysK.
L-Histidinol => L-Histidine. L-Histidinol + 2 NAD+ + H2O <=> L-Histidine + 2 NADH + 2 H+ (R01158, EC 1.1.1.23). Catalysed by histidinol dehydrogenase: hisD.
L-Leucine <=> 4-Methyl-2-oxopentanoate. L-Leucine + 2-Oxoglutarate <=> 4-Methyl-2-oxopentanoate + L-Glutamate (R01090, EC 2.6.1.42). Catalysed by branched-chain amino acid aminotransferase: CO230_06275.

Modules complete in this genome:
Cysteine biosynthesis, serine => cysteine (M00021)
Tryptophan biosynthesis, chorismate => tryptophan (M00023)
Cysteine biosynthesis, homocysteine + serine => cysteine (M00338)
Citrate cycle, first carbon oxidation, oxaloacetate => 2-oxoglutarate (M00010)
Glycolysis, core module involving three-carbon compounds (M00002)
PRPP biosynthesis, ribose-5P => PRPP (M00005)
Pentose phosphate pathway, non-oxidative phase, fructose-6P => ribose-5P (M00007)
